One subsystem of Gut microbiome atlas model msp_0852, a genome-scale metabolic model of Absiella dolichum (metagenomic species pangenome msp_0852): 8 reactions.
The model file names no subsystems; reactions are grouped by the subsystem or pathway that their identifiers have in BiGG, VMH, KEGG or MetaCyc, so a group may be only a fragment of its pathway.

reaction | equation | compartment | EC | gene rule | PMID
(R)-2-Methylmalate hydro-lyase | D-Citramalate <=> H2O + Citraconate | cytosol | 4.2.1.35 | - | -
rxn02751 | H2O + Citraconate <=> D-erythro-3-Methylmalate | cytosol | - | - | -
2-Isopropylmalate hydro-lyase | 2-Isopropylmalate <=> H2O + 2-Isopropylmaleate | cytosol | 4.2.1.33 | - | -
3-Isopropylmalate hydro-lyase | 3-Isopropylmalate <=> H2O + 2-Isopropylmaleate | cytosol | 4.2.1.33 | - | -
(R)-2,3-Dihydroxy-3-methylbutanoate:NADP+ oxidoreductase | NADPH + H+ + 2-Oxo-3-hydroxyisovalerate => NADP + 2,3-Dihydroxy-isovalerate | cytosol | 1.1.1.86 | - | -
(S)-2-Aceto-2-hydroxybutanoate:NADP+ oxidoreductase (isomerizing) | 2-Aceto-2-hydroxybutanoate <=> (R)-3-Hydroxy-3-methyl-2-oxopentanoate | cytosol | 1.1.1.86, 5.4.99.3 | - | -
(R)-2,3-Dihydroxy-3-methylpentanoate:NADP+ oxidoreductase | NADPH + H+ + (R)-3-Hydroxy-3-methyl-2-oxopentanoate => NADP + 2,3-Dihydroxy-3-methylvalerate | cytosol | 1.1.1.86 | - | -
(R)-2,3-Dihydroxy-3-methylpentanoate hydro-lyase | 2,3-Dihydroxy-3-methylvalerate => H2O + 3MOP | cytosol | 4.2.1.9 | - | -

Subsystem: Valine, leucine and isoleucine biosynthesis